# C5-Branched dibasic acid metabolism - Brucella canis RM6/66
KEGG pathway bcar00660
Organism: Brucella canis RM6/66 (Prokaryotes > Bacteria > Alphaproteobacteria > Brucella)
The steps and any description are KEGG's general ones. This genome's genes are matched to them by orthology.
Class: Metabolism > Carbohydrate metabolism

Isoleucine biosynthesis, pyruvate => 2-oxobutanoate (module M00535, partly present)
1) Pyruvate => (R)-2-Methylmalate. Reaction R07399. No gene is listed for this step.
2) (R)-2-Methylmalate <=> 2-Methylmaleate. (R)-2-Methylmalate <=> 2-Methylmaleate + H2O (R03896, EC 4.2.1.35). Catalysed by 3-isopropylmalate/(R)-2-methylmalate dehydratase large subunit: leuC (DK60_1892); 3-isopropylmalate/(R)-2-methylmalate dehydratase small subunit: leuD (DK60_2573).
3) 2-Methylmaleate <=> D-erythro-3-Methylmalate. 2-Methylmaleate + H2O <=> D-erythro-3-Methylmalate (R03898, EC 4.2.1.35). Catalysed by 3-isopropylmalate/(R)-2-methylmalate dehydratase large subunit: leuC; 3-isopropylmalate/(R)-2-methylmalate dehydratase small subunit: leuD.
4) D-erythro-3-Methylmalate <=> 2-Oxobutanoate. 2-Oxobutanoate + CO2 + NADH + H+ <=> D-erythro-3-Methylmalate + NAD+ (R00994, EC 1.1.1.85). Catalysed by 3-isopropylmalate dehydrogenase: leuB (DK60_2580).

Further reactions
* Pyruvate => (S)-2-Acetolactate. (S)-2-Acetolactate + CO2 <=> 2 Pyruvate (R00226, EC 2.2.1.6). Catalysed by acetolactate synthase I/II/III large subunit: DK60_2635, ilvB (DK60_1422); acetolactate synthase I/III small subunit: ilvN (DK60_1421).
* Itaconate <=> Itaconyl-CoA. ATP + Itaconate + CoA <=> ADP + Orthophosphate + Itaconyl-CoA (R02404, EC 6.2.1.5). Catalysed by succinyl-CoA synthetase alpha subunit: sucD (DK60_1910); succinyl-CoA synthetase beta subunit: sucC (DK60_1911).
* Itaconyl-CoA <=> Itaconate. Succinyl-CoA + Itaconate <=> Succinate + Itaconyl-CoA (R02407, EC 2.8.3.-). Catalysed by itaconate CoA-transferase: DK60_3042.
* (S)-2-Methylmalate <=> (3S)-Citramalyl-CoA. Succinyl-CoA + (S)-2-Methylmalate <=> Succinate + (3S)-Citramalyl-CoA (R03154, EC 2.8.3.22). Catalysed by itaconate CoA-transferase: DK60_3042.
